Pathway: Quorum sensing - Sphingopyxis sp. MG
KEGG pathway spho02024
Organism: Sphingopyxis sp. MG (Prokaryotes > Bacteria > Alphaproteobacteria > Sphingopyxis)
The steps and any description are KEGG's general ones. This genome's genes are matched to them by orthology.
Class: Cellular Processes > Cellular community - prokaryotes

Interactions and regulation (reference wiring, genes placed by orthology):
* C3E99_01145 [crp] group (C3E99_01145 [crp], C3E99_09280 [crp], C3E99_10695 [crp], C3E99_11665 [crp]) induces expression of C3E99_11985 [zur].

Genes:
* C3E99_07900: RNA chaperone Hfq [K03666]
* trpE (C3E99_09305): anthranilate synthase component I [K01657; EC 4.1.3.27]
* C3E99_09315: type 1 glutamine amidotransferase [K01658; EC 4.1.3.27]
* C3E99_01140: 3-deoxy-7-phosphoheptulonate synthase class II [K01626; EC 2.5.1.54]
* trbB (C3E99_13215): P-type conjugative transfer ATPase TrbB [K20527; EC 7.4.2.8]
* trbB (C3E99_15725): P-type conjugative transfer ATPase TrbB [K20527; EC 7.4.2.8]
* trbB (C3E99_19225): P-type conjugative transfer ATPase TrbB [K20527; EC 7.4.2.8]
* C3E99_13210: conjugal transfer protein TrbC [K20528]
* C3E99_15720: conjugal transfer protein TrbC [K20528]
* C3E99_19230: conjugal transfer protein TrbC [K20528]
* C3E99_13205: conjugal transfer protein [K20529]
* C3E99_15715: conjugal transfer protein [K20529]
* C3E99_19235: conjugal transfer protein TrbD [K20529]
* C3E99_13200: conjugal transfer protein TrbE [K20530; EC 7.4.2.8]
* C3E99_15710: conjugal transfer protein TrbE [K20530; EC 7.4.2.8]
* C3E99_19240: conjugal transfer protein TrbE [K20530; EC 7.4.2.8]
* trbJ (C3E99_13195): P-type conjugative transfer protein TrbJ [K20266]
* trbJ (C3E99_15705): P-type conjugative transfer protein TrbJ [K20266]
* trbJ (C3E99_19265): P-type conjugative transfer protein TrbJ [K20266]
* trbL (C3E99_13185): P-type conjugative transfer protein TrbL [K07344]
* trbL (C3E99_15695): P-type conjugative transfer protein TrbL [K07344]
* trbL (C3E99_19275): P-type conjugative transfer protein TrbL [K07344]
* C3E99_13180: conjugal transfer protein TrbF [K20531]
* C3E99_15690: conjugal transfer protein TrbF [K20531]
* C3E99_19245: conjugal transfer protein TrbF [K20531]
* trbG (C3E99_13175): P-type conjugative transfer protein TrbG [K20532]
* trbG (C3E99_15685): P-type conjugative transfer protein TrbG [K20532]
* trbG (C3E99_19250): P-type conjugative transfer protein TrbG [K20532]
* C3E99_19255: hypothetical protein [K20267]
* C3E99_13170: conjugal transfer protein TraI [K20533]
* C3E99_15680: conjugal transfer protein TraI [K20533]
* C3E99_19260: conjugal transfer protein TrbI [K20533]
* C3E99_01975: ABC transporter substrate-binding protein [K02055]
* C3E99_01965: ABC transporter permease [K02053]
* C3E99_01970: polyamine ABC transporter substrate-binding protein [K02054]
* C3E99_01980: Fe3+/spermidine/putrescine ABC transporter ATP-binding protein [K02052]
* C3E99_03725: long-chain fatty acid--CoA ligase [K01897; EC 6.2.1.3]
* C3E99_11975: long-chain fatty acid--CoA ligase [K01897; EC 6.2.1.3]
* C3E99_12415: AMP-dependent synthetase [K01897; EC 6.2.1.3]
* C3E99_01145: cyclic nucleotide-binding domain-containing protein [K10914]
* C3E99_09280: Crp/Fnr family transcriptional regulator [K10914]
* C3E99_10695: hypothetical protein [K10914]
* C3E99_11665: hypothetical protein [K10914]
* C3E99_11985: transcriptional repressor [K09823]
* ribA (C3E99_15905): GTP cyclohydrolase II [K01497; EC 3.5.4.25]
* ribD (C3E99_18280): bifunctional diaminohydroxyphosphoribosylaminopyrimidine deaminase/5-amino-6-(5-phosphoribosylamino)uracil reductase RibD [K11752; EC 3.5.4.26, 1.1.1.193]
* C3E99_13920: multidrug transporter [K18139]
* C3E99_16835: transporter [K18139]
* C3E99_17085: RND transporter [K18139]
* C3E99_06080: ABC transporter substrate-binding protein [K02035]
* C3E99_00065: membrane protein insertase YidC [K03217]
* secE (C3E99_10885): preprotein translocase subunit SecE [K03073]
* secG (C3E99_09290): preprotein translocase subunit SecG [K03075]
* C3E99_18050: preprotein translocase subunit SecY [K03076]
* yajC (C3E99_05655): preprotein translocase subunit YajC [K03210]
* C3E99_09945: RNA helicase SecA [K03070; EC 7.4.2.8]
* C3E99_13615: preprotein translocase subunit SecA [K03070; EC 7.4.2.8]
* C3E99_00575: signal recognition particle-docking protein FtsY [K03110]
* C3E99_00025: protein-export chaperone SecB [K03071]
* C3E99_00595: signal recognition particle protein [K03106; EC 3.6.5.4]
